One subsystem of AGORA2 Salmonella enterica subsp enterica serovar Newport str SL317, a genome-scale metabolic model of Salmonella enterica subsp enterica serovar Newport str SL317, version 2.01: 13 reactions and 33 genes.

- 2-Hydroxy-3-oxoadipate + CO2 <=> 2-Oxoglutarate + glyoxylate + H+ in the cytosol. 2-Hydroxy-3-oxoadipate glyoxylate-lyase (carboxylating), encoded by SNSL317_RS21985.
- 2 glyoxylate + H+ => 2-Hydroxy-3-oxopropanoate + CO2 in the cytosol. glyoxalate carboligase (EC 4.1.1.47), encoded by WP_001096865.1 or SNSL317_RS20535. MetaNetX MNXR2736.
- 3-hydroxypyruvate <=> 2-Hydroxy-3-oxopropanoate in the cytosol. hydroxypyruvate isomerase (EC 5.3.1.22), encoded by SNSL317_RS14045 or SNSL317_RS20540 or WP_000943591.1. MetaNetX MNXR3014.
- 2-Hydroxy-3-oxopropanoate + H+ + NADH => D-glycerate + NAD+ in the cytosol. tartronate semialdehyde reductase irreversible, encoded by (SNSL317_RS12445 or WP_000765810.1 or WP_000178106.1 or SNSL317_RS20545) or (SNSL317_RS12445 or WP_000765810.1 or WP_000178106.1 or SNSL317_RS20545).
- ATP + D-glycerate => D-Glycerate 2-phosphate + ADP + H+ in the cytosol. Glycerate Kinase (EC 2.7.1.165, 2.7.1.31), encoded by SNSL317_RS25230 or SNSL317_RS10835. KEGG R08572; MetaNetX MNXR100329.
- 2-Hydroxy-3-oxopropanoate + H+ + NADPH <=> D-glycerate + NADP+ in the cytosol. tartronate semialdehyde reductase, NADP (EC 1.1.1.60), encoded by (SNSL317_RS20545 or WP_000178106.1 or WP_000765810.1 or SNSL317_RS12445) or (SNSL317_RS12445 or WP_000765810.1 or SNSL317_RS20545 or WP_000178106.1). MetaNetX MNXR6034.
- glyoxylate + H2O + NAD+ => 2 H+ + NADH + oxalate(2-) in the cytosol. Glyoxylate Oxidase, encoded by WP_000183985.1 or WP_000153505.1 or SNSL317_RS13020. MetaNetX MNXR100304.
- CoA + H+ + L-malate <=> Acetyl-CoA + glyoxylate + H2O in the cytosol. Glyoxylate synthase, reversible (EC 2.3.3.9), encoded by 454168.5.3809_44.peg. MetaNetX MNXR3388.
- Formamide + H2O => Formate + Ammonium in the cytosol. formamidase (EC 3.5.1.49), no gene assigned.
- Formate + NAD+ => CO2 + NADH in the cytosol. Formate Dehydrogenase (EC 1.2.1.2), encoded by SNSL317_RS10270 or (SNSL317_RS05355 or SNSL317_RS05350) or SNSL317_RS10265 or (SNSL317_RS07335 or SNSL317_RS07330) or SNSL317_RS27205 or SNSL317_RS27210 or SNSL317_RS27215. Rhea 15988; KEGG R00519; MetaNetX MNXR99475.
- H+ + (S)-lactaldehyde + NADH <=> (S)-propane-1,2-diol + NAD+ in the cytosol. lacaldehyde reductase (S-propane-1,2-diol forming) (EC 1.1.1.77), encoded by (WP_000009256.1 or WP_000013570.1 or SNSL317_RS13755) or (WP_000013570.1 or SNSL317_RS13755 or WP_000009256.1). Rhea 15936; KEGG R02258; MetaNetX MNXR95714.
- 2-phosphonatoglycolate(3-) + H2O => glycolate + phosphate in the cytosol. Phosphoglycolate Phosphatase (EC 3.1.3.18), encoded by SNSL317_RS19115 or WP_000359649.1. MetaNetX MNXR4193.
- L-tartrate => H2O + Oxaloacetate in the cytosol. L(+)-tartrate dehydratase (EC 4.2.1.32), encoded by SNSL317_RS11940 or (SNSL317_RS30085 or SNSL317_RS11935). MetaNetX MNXR8544.

Genes: SNSL317_RS21985, SNSL317_RS10270, SNSL317_RS05355, SNSL317_RS05350, SNSL317_RS10265, SNSL317_RS07335, SNSL317_RS07330, SNSL317_RS27205, SNSL317_RS27210, SNSL317_RS27215, WP_001096865.1, SNSL317_RS20535, WP_000183985.1, WP_000153505.1, SNSL317_RS13020, 454168.5.3809_44.peg, SNSL317_RS25230, SNSL317_RS10835, SNSL317_RS14045, SNSL317_RS20540, WP_000943591.1, WP_000009256.1, WP_000013570.1, SNSL317_RS13755, SNSL317_RS19115, WP_000359649.1, SNSL317_RS11940, SNSL317_RS30085, SNSL317_RS11935, SNSL317_RS12445, WP_000765810.1, WP_000178106.1, SNSL317_RS20545

Subsystem: Glyoxylate and dicarboxylate metabolism